Path2Models BMID000000141195: Glycerophospholipid metabolism
Organism: Borrelia bissettii (strain DN127)
8 reactions and 7 genes.
The model assigns no subsystems; reactions are grouped by the KEGG pathway of their KEGG reaction, so a group may be only a fragment of its pathway. Arrows are two-way because the pipeline did not curate directions.

1. CDP-diacylglycerol:choline O-phosphatidyltransferase (MNXR26340_i), EC 2.7.8.24
   H(+) + a 1,2-diacyl-sn-glycero-3-phosphocholine + CMP <=> a CDP-diacylglycerol + choline  (intracellular)
   Genes: BbiDN127_0247

2. CTP:phosphatidate cytidyltransferase (MNXR5890_i), EC 2.7.7.41
   H(+) + diphosphate(3-) + a CDP-diacylglycerol <=> H(+) + a 1,2-diacylglycerol-3-phosphate + CTP(3-)  (intracellular)
   Genes: BbiDN127_0118

3. acyl-CoA:1-acyl-sn-glycerol-3-phosphate 2-O-acyltransferase (MNXR7806_i), EC 2.3.1.51
   a 1,2-diacylglycerol-3-phosphate + CoA <=> 1-acyl-sn-glycerol 3-phosphate + acyl-CoA  (intracellular)
   Genes: BbiDN127_0037

4. acyl-CoA:sn-glycerol-3-phosphate 1-O-acyltransferase (MNXR6027_i), EC 2.3.1.15
   CoA + 1-acyl-sn-glycerol 3-phosphate <=> acyl-CoA + sn-glycerol 3-phosphate(2-)  (intracellular)
   Genes: BbiDN127_0325

5. sn-Glycerol-3-phosphate:NAD+ 2-oxidoreductase (MNXR2438_i), EC 1.1.1.261, 1.1.1.8, 1.1.1.94
   H(+) + NADH(2-) + glycerone phosphate <=> sn-glycerol 3-phosphate(2-) + NAD(+)  (intracellular)
   Genes: BbiDN127_0363

6. sn-Glycerol-3-phosphate:NADP+ 2-oxidoreductase (MNXR2439_i), EC 1.1.1.261, 1.1.1.94
   H(+) + NADPH + glycerone phosphate <=> NADP(+) + sn-glycerol 3-phosphate(2-)  (intracellular)
   Genes: BbiDN127_0363

7. sn-Glycerol-3-phosphate:(acceptor) 2-oxidoreductase (MNXR55514_i), EC 1.1.5.3, 1.1.99.5
   H(+) + sn-glycerol 3-phosphate(2-) + FAD <=> H(+) + FADH2 + glycerone phosphate  (intracellular)
   Genes: BbiDN127_0241

8. CDP-diacylglycerol:sn-glycerol-3-phosphate 3-phosphatidyltransferase (MNXR1099_i), EC 2.7.8.5
   H(+) + CMP + 3-(3-sn-phosphatidyl)-sn-glycerol 1-phosphate <=> a CDP-diacylglycerol + sn-glycerol 3-phosphate(2-)  (intracellular)
   Genes: BbiDN127_0733

Genes: BbiDN127_0037, BbiDN127_0325, BbiDN127_0247, BbiDN127_0363, BbiDN127_0241, BbiDN127_0118, BbiDN127_0733